Pyruvate metabolism in an organism or community that the file does not name
Subsystem of lane121s003955_bin.1.s (franciscozorrilla/soil_auxo), a genome-scale metabolic model of an organism or community that the file does not name. It holds 9 reactions and 6 genes.
The model file names no subsystems; reactions are grouped by the subsystem or pathway that their identifiers have in BiGG, VMH, KEGG or MetaCyc, so a group may be only a fragment of its pathway.

reaction | equation | compartment | EC | gene rule | PMID
ACKr: Acetate kinase | Acetate + ATP <=> Acetyl phosphate + ADP | cytosol | 2.7.2.1, 2.7.2.15 | NODE_2_length_361898_cov_127_586937_305 | -
DMALRED: (S)-Malate:(acceptor) oxidoreductase | FAD + L-Malate => FADH2 + Oxaloacetate | cytosol | 1.1.5.4 | NODE_39_length_13568_cov_108_806760_12 | -
LALDO: D-Lactaldehyde NAD+ oxidoreductase (glutathione-formylating) | Reduced glutathione + D-Lactaldehyde + NAD+ <=> H+ + (R)-S-Lactoylglutathione + NADH | cytosol | - | - | -
LacR: Lactate racemase | L-Lactate <=> D-Lactate | cytosol | 5.1.2.1 | - | -
LDH_D: D-lactate dehydrogenase | D-Lactate + NAD+ <=> H+ + NADH + Pyruvate | cytosol | 1.1.1.28 | - | -
NAabcO: Sodium transport out via ABC system | ATP [cytosol] + H2O [cytosol] + Sodium [cytosol] => ADP [cytosol] + H+ [cytosol] + Sodium [extracellular space] + Phosphate [cytosol] | several | 3.6.3.15, 3.6.3.7 | NODE_10_length_166765_cov_135_557185_54 | -
ACALD: Acetaldehyde dehydrogenase (acetylating) | Acetaldehyde + CoA + NAD+ <=> Acetyl-CoA + H+ + NADH | cytosol | 1.2.1.10 | NODE_18_length_91237_cov_144_388021_8 | -
ALCD2ir: Alcohol dehydrogenase  reverse rxn  acetaldehyde   ethanol | Acetaldehyde + H+ + NADH <=> Ethanol + NAD+ | cytosol | 1.1.1.1, 1.1.1.71 | NODE_11_length_146734_cov_124_622391_29 | -
ALCD2x: Alcohol dehydrogenase (ethanol) | Ethanol + NAD+ <=> Acetaldehyde + H+ + NADH | cytosol | 1.1.1.1, 1.1.1.71 | NODE_11_length_146734_cov_124_622391_29 or NODE_13_length_118753_cov_131_782509_98 or NODE_18_length_91237_cov_144_388021_8 | -